Propanoate metabolism in Lacticaseibacillus rhamnosus
Subsystem of Lactobacillus rhamnosus strain AMC010 (Tjmoutinho/Lactobacillus), a genome-scale metabolic model of Lacticaseibacillus rhamnosus. It holds 8 reactions and 12 genes.
The model file names no subsystems; reactions are grouped by the subsystem or pathway that their identifiers have in BiGG, VMH, KEGG or MetaCyc, so a group may be only a fragment of its pathway.

1. (S)-2-Methyl-3-oxopropanoyl-CoA:pyruvate carboxyltransferase, EC 2.1.3.1
   Pyruvate + D-methylmalonyl-CoA ⇌ Oxaloacetate + Propionyl-CoA  (cytosol)
   Genes: 47715_._246_._peg_._2043

2. Malonyl-CoA:pyruvate carboxytransferase, EC 2.1.3.1
   Pyruvate + Malonyl-CoA ⇌ Acetyl-CoA + Oxaloacetate  (cytosol)
   Genes: 47715_._246_._peg_._2043

3. propanoyl-CoA:formate C-propanoyltransferase, EC 2.3.1.-, 2.3.1.54
   CoA + 2-Oxobutyrate ⇌ Formate + Propionyl-CoA  (cytosol)
   Genes: 47715_._246_._peg_._333

4. propanoyl-CoA:phosphate propanoyltransferase, EC 2.3.1.-, 2.3.1.222, 2.3.1.8
   Phosphate + Propionyl-CoA ⇌ CoA + Propionyl phosphate  (cytosol)
   Genes: 47715_._246_._peg_._2320

5. ATP:propanoate phosphotransferase, EC 2.7.2.1, 2.7.2.15
   ATP + Propionate ⇌ ADP + Propionyl phosphate  (cytosol)
   Genes: 47715_._246_._peg_._1466 or 47715_._246_._peg_._775 or 47715_._246_._peg_._776

6. 3-oxopropanoate:NADP+ oxidoreductase (CoA-malonylating), EC 1.2.1.-, 1.2.1.18, 1.2.1.75
   NADP + CoA + 3-Oxopropanoate ⇌ NADPH + H+ + Malonyl-CoA  (cytosol)
   Genes: 47715_._246_._peg_._2963

7. (S)-Methylmalonyl-CoA hydrolase, EC 3.1.2.17
   H2O + D-methylmalonyl-CoA ⇌ CoA + H+ + Methylmalonate  (cytosol)
   Genes: 47715_._246_._peg_._1355

8. 2-Hydroxybutyrate:NAD+ oxidoreductase, EC 1.1.1.27
   NAD + 2-Hydroxybutyrate ⇌ NADH + H+ + 2-Oxobutyrate  (cytosol)
   Genes: 47715_._246_._peg_._1582 or 47715_._246_._peg_._1660 or 47715_._246_._peg_._3005 or 47715_._246_._peg_._815

Genes: 47715_._246_._peg_._2043, 47715_._246_._peg_._333, 47715_._246_._peg_._2963, 47715_._246_._peg_._2320, 47715_._246_._peg_._1466, 47715_._246_._peg_._775, 47715_._246_._peg_._776, 47715_._246_._peg_._1355, 47715_._246_._peg_._1582, 47715_._246_._peg_._1660, 47715_._246_._peg_._3005, 47715_._246_._peg_._815